One subsystem of Model Exported from COBRA Toolbox (emilpaulitz/PCM), a genome-scale metabolic model of an organism or community that the file does not name: 20 reactions and 17 genes.

- adenylo-succinate => Adenosine 5-monophosphate + Fumarate in the chloroplast. N6-(1,2-dicarboxyethyl)AMP AMP-lyase (fumarate-forming) (EC 4.3.2.2), encoded by ATTaz_0_1G40910 or ATTaz_0_4G25850.
- N-(L-Arginino)succinate <=> L-Arginine + 2 H+, proton + Fumarate in the chloroplast. 2-(Nomega-L-arginino)succinate arginine-lyase (fumarate-forming) (EC 4.3.2.1), encoded by ATTaz_0_5G19230.
- Nicotinamide adenine dinucleotide - reduced + alpha-Ketoglutarate, 2-Oxoglutarate + Glutamine + H+, proton => Nicotinamide adenine dinucleotide + 2 Glutamate in the chloroplast. L-glutamate:NAD+ oxidoreductase (transaminating) (EC 1.4.1.14), encoded by ATTaz_0_5G52130.
- alpha-Ketoglutarate, 2-Oxoglutarate + Aspartate <=> Glutamate + Oxaloacetate in the chloroplast. L-Aspartate:2-oxoglutarate aminotransferase (EC 2.6.1.1), encoded by ATTaz_0_2G22020 or ATTaz_0_4G39050.
- Diphosphate, Pyrophosphate + Glutamate + 5-phospho-beta-D-ribosylaminium <=> H2O, water + Glutamine + 5-Phosphoribosyl 1-pyrophosphate in the chloroplast. 5-phosphoribosylamine:diphosphate phospho-alpha-D-ribosyltransferase (glutamate-amidating) (EC 2.4.2.14), encoded by ATTaz_0_2G16740 or ATTaz_0_4G41920 or ATTaz_0_4G45870.
- H2O, water + Glutamine => Ammonia + Glutamate in the chloroplast. L-glutamine amidohydrolase (EC 1.4.7.1, 2.6.1.85, 6.3.4.2, 6.3.5.5), encoded by ATTaz_0_2G28120 or ATTaz_0_2G40130 or ATTaz_0_5G13060 or ATTaz_0_5G52130.
- H2O, water + Nicotinamide adenine dinucleotide phosphate + Glutamate <=> Nicotinamide adenine dinucleotide phosphate - reduced + Ammonia + alpha-Ketoglutarate, 2-Oxoglutarate + H+, proton in the chloroplast. L-glutamate:NADP+ oxidoreductase (deaminating) (EC 1.4.1.13, 1.4.1.3, 1.4.1.4), no gene assigned. Imported from aragem model, gpr from Uniprot
- Nicotinamide adenine dinucleotide phosphate - reduced + alpha-Ketoglutarate, 2-Oxoglutarate + Glutamine + H+, proton => Nicotinamide adenine dinucleotide phosphate + 2 Glutamate in the chloroplast. L-glutamate:NADP+ oxidoreductase (transaminating) (EC 1.4.1.13), encoded by ATTaz_0_5G52130.
- H2O, water + Nicotinamide adenine dinucleotide + Glutamate <=> Nicotinamide adenine dinucleotide - reduced + Ammonia + alpha-Ketoglutarate, 2-Oxoglutarate + H+, proton in the chloroplast. L-glutamate:NAD+ oxidoreductase (deaminating) (EC 1.4.1.14, 1.4.1.2, 1.4.1.3), encoded by At5g53460. Imported from aragem model, gpr from Uniprot
- alpha-Ketoglutarate, 2-Oxoglutarate + H+, proton + 4-Aminobutanoate <=> Glutamate + Succinate semialdehyde in the chloroplast. 4-aminobutanoate:2-oxoglutarate aminotransferase (EC 2.6.1.19), no gene assigned. Evidence and GPR from Uniprot or BRENDA
- Glutamate + H+, proton => CO2, carbon dioxide + 4-Aminobutanoate in the chloroplast. L-glutamate 1-carboxy-lyase (4-aminobutanoate-forming) (EC 4.1.1.15), no gene assigned. Evidence and GPR from Uniprot or BRENDA
- H2O, water + 2 Adenosine 5-triphosphate + CO2, carbon dioxide + Ammonia => 2 Adenosine 5-diphosphate + Orthophosphate + 3 H+, proton + Carbamoyl phosphate in the chloroplast. carbon-dioxide:ammonia ligase (ADP-forming,carbamate-phosphorylating) (EC 6.3.4.16), encoded by At1g29900. Imported from aragem model, gpr from Uniprot
- H2O, water + Nicotinamide adenine dinucleotide + Succinate semialdehyde => Nicotinamide adenine dinucleotide - reduced + H+, proton + Succinate in the chloroplast. succinate-semialdehyde:NAD+ oxidoreductase (EC 1.2.1.16, 1.2.1.24), no gene assigned. Evidence and GPR from Uniprot or BRENDA
- H2O, water + O2, oxygen + Aspartate => Ammonia + Hydrogen peroxide + Oxaloacetate in the chloroplast. L-Aspartic acid:oxygen oxidoreductase (deaminating) (EC 1.4.3.16), encoded by ATTaz_0_5G22620.
- Oxaloacetate + L-Alanine <=> Pyruvate + Aspartate in the chloroplast. Asp aminotransferase (EC 2.6.1.12), encoded by ATTaz_0_2G22020 or ATTaz_0_4G39050.
- Adenosine 5-triphosphate + Aspartate + L-Citrulline => Diphosphate, Pyrophosphate + Adenosine 5-monophosphate + N-(L-Arginino)succinate in the chloroplast. L-Citrulline:L-aspartate ligase (AMP-forming) (EC 6.3.4.5), encoded by ATTaz_0_4G31920.
- H2O, water + Adenosine 5-triphosphate + Aspartate + Glutamine => Diphosphate, Pyrophosphate + Adenosine 5-monophosphate + Glutamate + H+, proton + L-Asparagine in the chloroplast. L-aspartate:L-glutamine amido-ligase (AMP-forming) (EC 6.3.5.4), no gene assigned.
- H2O, water + L-Asparagine => Ammonia + Aspartate in the chloroplast. L-asparagine amidohydrolase (EC 3.5.1.1, 3.5.1.38, 3.5.5.4), no gene assigned. Evidence and GPR from Uniprot or BRENDA
- H2O, water + 2-Oxoglutaramate => Ammonia + alpha-Ketoglutarate, 2-Oxoglutarate + H+, proton in the chloroplast. 2-oxoglutaramate amidohydrolase (EC 3.5.1.111, 3.5.1.3), encoded by At5g12040. Imported from aragem model, gpr from Uniprot
- H2O, water + 2-Oxosuccinamate => Ammonia + Oxaloacetate + H+, proton in the chloroplast. 2-oxosuccinamate amidohydrolase (EC 3.5.1.3), encoded by At5g12040. Imported from aragem model, gpr from Uniprot

Genes: ATTaz_0_5G52130, ATTaz_0_2G28120, ATTaz_0_2G40130, ATTaz_0_5G13060, ATTaz_0_2G22020, ATTaz_0_4G39050, ATTaz_0_5G22620, ATTaz_0_2G16740, ATTaz_0_4G41920, ATTaz_0_4G45870, ATTaz_0_1G40910, ATTaz_0_4G25850, ATTaz_0_5G19230, ATTaz_0_4G31920, At1g29900, At5g12040, At5g53460

Subsystem: Alanine, aspartate and glutamate metabolism